Lysine biosynthesis - Mycobacterium canettii CIPT 140010059
KEGG pathway mce00300
Organism: Mycobacterium canettii CIPT 140010059 (Prokaryotes > Bacteria > Actinomycetota > Mycobacterium)
Projected from a reference pathway through KEGG orthologs, so not all of it need apply to this organism.
Only part of this genome's gene assignments is listed here.
Class: Metabolism > Amino acid metabolism

## Lysine biosynthesis, succinyl-DAP pathway, aspartate => lysine (module M00016, complete in this genome)
Step 1: L-Aspartate => 4-Phospho-L-aspartate. ATP + L-Aspartate <=> ADP + 4-Phospho-L-aspartate (R00480, EC 2.7.2.4). Catalysed by aspartate kinase: ask (MCAN_37311).
Step 2: 4-Phospho-L-aspartate => L-Aspartate 4-semialdehyde. L-Aspartate 4-semialdehyde + Orthophosphate + NADP+ <=> 4-Phospho-L-aspartate + NADPH + H+ (R02291, EC 1.2.1.11). Catalysed by aspartate-semialdehyde dehydrogenase: asd (MCAN_37301).
Step 3: L-Aspartate 4-semialdehyde => (2S,4S)-4-Hydroxy-2,3,4,5-tetrahydrodipicolinate. L-Aspartate 4-semialdehyde + Pyruvate <=> (2S,4S)-4-Hydroxy-2,3,4,5-tetrahydrodipicolinate + H2O (R10147, EC 4.3.3.7). Catalysed by 4-hydroxy-tetrahydrodipicolinate synthase: dapA (MCAN_27801).
Step 4: (2S,4S)-4-Hydroxy-2,3,4,5-tetrahydrodipicolinate => 2,3,4,5-Tetrahydrodipicolinate. 2,3,4,5-Tetrahydrodipicolinate + NAD+ + H2O <=> (2S,4S)-4-Hydroxy-2,3,4,5-tetrahydrodipicolinate + NADH + H+ (R04198, EC 1.17.1.8). Catalysed by 4-hydroxy-tetrahydrodipicolinate reductase: dapB (MCAN_28011). Alternatively: 2,3,4,5-Tetrahydrodipicolinate + NADP+ + H2O <=> (2S,4S)-4-Hydroxy-2,3,4,5-tetrahydrodipicolinate + NADPH + H+ (R04199, EC 1.17.1.8). Catalysed by 4-hydroxy-tetrahydrodipicolinate reductase: dapB.
Step 5: 2,3,4,5-Tetrahydrodipicolinate => N-Succinyl-2-L-amino-6-oxoheptanedioate. Succinyl-CoA + 2,3,4,5-Tetrahydrodipicolinate + H2O <=> CoA + N-Succinyl-2-L-amino-6-oxoheptanedioate (R04365, EC 2.3.1.117). Catalysed by 2,3,4,5-tetrahydropyridine-2,6-dicarboxylate N-succinyltransferase: MCAN_12161.
Step 6: N-Succinyl-2-L-amino-6-oxoheptanedioate <=> N-Succinyl-LL-2,6-diaminoheptanedioate. N-Succinyl-LL-2,6-diaminoheptanedioate + 2-Oxoglutarate <=> N-Succinyl-2-L-amino-6-oxoheptanedioate + L-Glutamate (R04475, EC 2.6.1.17). Catalysed by acetylornithine/N-succinyldiaminopimelate aminotransferase: argD (MCAN_16641); N-succinyldiaminopimelate aminotransferase: MCAN_08601.
Step 7: N-Succinyl-LL-2,6-diaminoheptanedioate => LL-2,6-Diaminoheptanedioate. N-Succinyl-LL-2,6-diaminoheptanedioate + H2O <=> Succinate + LL-2,6-Diaminoheptanedioate (R02734, EC 3.5.1.18). Catalysed by succinyl-diaminopimelate desuccinylase: dapE (MCAN_12171).
Step 8: LL-2,6-Diaminoheptanedioate <=> meso-2,6-Diaminoheptanedioate (R02735, EC 5.1.1.7). Catalysed by diaminopimelate epimerase: dapF (MCAN_27521).
Step 9: meso-2,6-Diaminoheptanedioate => L-Lysine. meso-2,6-Diaminoheptanedioate <=> L-Lysine + CO2 (R00451, EC 4.1.1.20). Catalysed by diaminopimelate decarboxylase: lysA (MCAN_13101).

## Further reactions
  meso-2,6-Diaminoheptanedioate => UDP-N-acetylmuramoyl-L-alanyl-gamma-D-glutamyl-meso-2,6-diaminopimelate. ATP + UDP-N-acetylmuramoyl-L-alanyl-D-glutamate + meso-2,6-Diaminoheptanedioate <=> ADP + Orthophosphate + UDP-N-acetylmuramoyl-L-alanyl-gamma-D-glutamyl-meso-2,6-diaminopimelate (R02788, EC 6.3.2.13). Catalysed by UDP-N-acetylmuramoyl-L-alanyl-D-glutamate--2,6-diaminopimelate ligase: murE (MCAN_21821).
  UDP-N-acetylmuramoyl-L-alanyl-gamma-D-glutamyl-meso-2,6-diaminopimelate => UDP-N-acetylmuramoyl-L-alanyl-D-glutamyl-6-carboxy-L-lysyl-D-alanyl-D-alanine. ATP + UDP-N-acetylmuramoyl-L-alanyl-gamma-D-glutamyl-meso-2,6-diaminopimelate + D-Alanyl-D-alanine <=> ADP + Orthophosphate + UDP-N-acetylmuramoyl-L-alanyl-D-glutamyl-6-carboxy-L-lysyl-D-alanyl-D-alanine (R04617, EC 6.3.2.10). Catalysed by UDP-N-acetylmuramoyl-tripeptide--D-alanyl-D-alanine ligase: murF (MCAN_21811).
  L-Homoserine <=> L-Aspartate 4-semialdehyde. L-Homoserine + NAD+ <=> L-Aspartate 4-semialdehyde + NADH + H+ (R01773, EC 1.1.1.3). Catalysed by homoserine dehydrogenase: thrA (MCAN_13111).
  L-Homoserine <=> L-Aspartate 4-semialdehyde. L-Homoserine + NADP+ <=> L-Aspartate 4-semialdehyde + NADPH + H+ (R01775, EC 1.1.1.3). Catalysed by homoserine dehydrogenase: thrA.

## Modules complete in this genome
  Lysine biosynthesis, succinyl-DAP pathway, aspartate => lysine (M00016)
